Histidine metabolism in an organism or community that the file does not name
Subsystem of iECS88_1305 (pascalaldo/bigg_models_data), a genome-scale metabolic model of an organism or community that the file does not name. It holds 10 reactions and 9 genes.
The model file names no subsystems; reactions are grouped by the subsystem or pathway that their identifiers have in BiGG, VMH, KEGG or MetaCyc, so a group may be only a fragment of its pathway.

- ATP + alpha-D-Ribose 5-phosphate <-> AMP + H+ + 5-Phospho-alpha-D-ribose 1-diphosphate in the cytosol. phosphoribosylpyrophosphate synthetase (EC 2.7.6.1), encoded by ECS88_1275.
- ATP + 5-Phospho-alpha-D-ribose 1-diphosphate -> Diphosphate + 1-(5-Phosphoribosyl)-ATP in the cytosol. ATP phosphoribosyltransferase (EC 2.4.2.17), encoded by ECS88_2118.
- H2O + 1-(5-Phosphoribosyl)-ATP -> H+ + Diphosphate + 1-(5-Phosphoribosyl)-AMP in the cytosol. phosphoribosyl-ATP pyrophosphatase (EC 3.6.1.31), encoded by ECS88_2125.
- H2O + 1-(5-Phosphoribosyl)-AMP -> 1-(5-Phosphoribosyl)-5-[(5-phosphoribosylamino)methylideneamino]imidazole-4-carboxamide in the cytosol. phosphoribosyl-AMP cyclohydrolase (EC 3.5.4.19), encoded by ECS88_2125.
- 1-(5-Phosphoribosyl)-5-[(5-phosphoribosylamino)methylideneamino]imidazole-4-carboxamide <-> 5-[(5-phospho-1-deoxyribulos-1-ylamino)methylideneamino]-1-(5-phosphoribosyl)imidazole-4-carboxamide in the cytosol. 1-(5-phosphoribosyl)-5-[(5-phosphoribosylamino)methylideneamino)imidazole-4-carboxamide isomerase (EC 5.3.1.16), encoded by ECS88_2123.
- L-Glutamine + 5-[(5-phospho-1-deoxyribulos-1-ylamino)methylideneamino]-1-(5-phosphoribosyl)imidazole-4-carboxamide -> 5-Amino-1-(5-Phospho-D-ribosyl)imidazole-4-carboxamide + D-erythro-1-(Imidazol-4-yl)glycerol 3-phosphate + L-Glutamate + H+ in the cytosol. Imidazole-glycerol-3-phosphate synthase (EC 2.4.2.-, 4.1.3.-, 4.3.2.), encoded by ECS88_2122 and ECS88_2124.
- D-erythro-1-(Imidazol-4-yl)glycerol 3-phosphate -> H2O + 3-(Imidazol-4-yl)-2-oxopropyl phosphate in the cytosol. imidazoleglycerol-phosphate dehydratase (EC 4.2.1.19), encoded by ECS88_2121.
- L-Glutamate + 3-(Imidazol-4-yl)-2-oxopropyl phosphate -> 2-Oxoglutarate + L-Histidinol phosphate in the cytosol. histidinol-phosphate transaminase (EC 2.6.1.9), encoded by ECS88_2120.
- H2O + L-Histidinol phosphate -> L-Histidinol + Phosphate in the cytosol. histidinol-phosphatase (EC 3.1.3.15), encoded by ECS88_2121.
- H2O + L-Histidinol + 2 NAD+ -> 3 H+ + L-Histidine + 2 NADH in the cytosol. histidinol dehydrogenase (EC 1.1.1.23), encoded by ECS88_2119.

Genes: ECS88_2118, ECS88_2119, ECS88_2121, ECS88_2120, ECS88_2122, ECS88_2124, ECS88_2125, ECS88_2123, ECS88_1275